One subsystem of Path2Models BMID000000140263, a genome-scale metabolic model of Bacillus cereus NC7401: 30 reactions and 38 genes.
The model assigns no subsystems; reactions are grouped by the KEGG pathway of their KEGG reaction, so a group may be only a fragment of its pathway. Arrows are two-way because the pipeline did not curate directions.

reaction | equation | compartment | EC | gene rule | PMID
L-serine hydro-lyase [adding 1-C-(indol-3-yl)glycerol 3-phosphate; L-tryptophan and glyceraldehyde-3-phosphate-forming] | H2O + D-glyceraldehyde 3-phosphate + L-tryptophan zwitterion ⇌ L-serine + (1S,2R)-1-C-(indol-3-yl)glycerol 3-phosphate(2-) | intracellular | 4.2.1.20 | BCN_1219 or BCN_1220 | -
(1S,2R)-1-C-(indol-3-yl)glycerol 3-phosphate D-glyceraldehyde-3-phosphate-lyase | indole + D-glyceraldehyde 3-phosphate ⇌ (1S,2R)-1-C-(indol-3-yl)glycerol 3-phosphate(2-) | intracellular | 4.1.2.8, 4.2.1.20 | BCN_1220 or MetaCyc_GJ71_1327_MONOMER | -
1-(2-Carboxyphenylamino)-1-deoxy-D-ribulose-5-phosphate carboxy-lyase(cyclizing) | H(+) + 1-(2-carboxylatophenylamino)-1-deoxy-D-ribulose 5-phosphate(3-) ⇌ CO(2) + H2O + (1S,2R)-1-C-(indol-3-yl)glycerol 3-phosphate(2-) | intracellular | 4.1.1.48 | BCN_1217 or MetaCyc_GJ71_1324_MONOMER | -
prephenate hydro-lyase (decarboxylating; phenylpyruvate-forming) | H(+) + prephenate ⇌ CO(2) + H2O + keto-phenylpyruvate | intracellular | 1.3.1.12, 4.2.1.51, 4.2.1.91 | BCN_4343 or MetaCyc_GJ71_4451_MONOMER | -
L-arogenate hydro-lyase (decarboxylating; L-phenylalanine-forming) | H(+) + L-arogenate(1-) ⇌ CO(2) + H2O + L-phenylalanine | intracellular | 4.2.1.51, 4.2.1.91 | BCN_4343 | -
Prephenate:NAD+ oxidoreductase(decarboxylating) | prephenate + NAD(+) ⇌ NADH(2-) + CO(2) + 3-(4-hydroxyphenyl)pyruvate | intracellular | 1.3.1.12, 1.3.1.43, 1.3.1.52 | BCN_2808 or MetaCyc_GJ71_2915_MONOMER | -
L-tyrosine:2-oxoglutarate aminotransferase | 2-oxoglutarate + L-tyrosine zwitterion ⇌ 3-(4-hydroxyphenyl)pyruvate + L-glutamate | intracellular | 2.6.1.1, 2.6.1.5, 2.6.1.57, 2.6.1.9 | BCN_1529 or BCN_1498 or BCN_2809 | -
Prephenate:NADP+ oxidoreductase(decarboxylating) | CO(2) + 3-(4-hydroxyphenyl)pyruvate + NADPH ⇌ NADP(+) + prephenate | intracellular | 1.3.1.13, 1.3.1.43 | BCN_2808 or MetaCyc_GJ71_2915_MONOMER | -
Shikimate:NADP+ 3-oxidoreductase | H(+) + NADPH + 3-Dehydroshikimate ⇌ NADP(+) + shikimate | intracellular | 1.1.1.25, 1.1.1.282 | BCN_4247 or MetaCyc_GJ71_4355_MONOMER | -
ATP:shikimate 3-phosphotransferase | H(+) + 3-phosphoshikimate + ADP ⇌ ATP + shikimate | intracellular | 2.7.1.71 | BCN_4147 or MetaCyc_GJ71_4254_MONOMER | -
Shikimate:pyrroloquinoline-quinone 3-oxidoreductase | 3-Dehydroshikimate + pyrroloquinoline quinol(3-) ⇌ pyrroloquinoline quinone + shikimate | intracellular | 1.1.5.8, 1.1.99.25 | BCN_4247 | -
shikimate:NAD+ 3-oxidoreductase | H(+) + NADH(2-) + 3-Dehydroshikimate ⇌ shikimate + NAD(+) | intracellular | 1.1.1.-, 1.1.1.25, 1.1.1.282 | BCN_4247 | -
L-phenylalanine:NAD+ oxidoreductase (deaminating) | H2O + NAD(+) + L-phenylalanine ⇌ H(+) + NADH(2-) + NH4(+) + keto-phenylpyruvate | intracellular | 1.4.1.20, 1.4.1.9 | BCN_1498 or BCN_1529 or BCN_2809 | -
chorismate pyruvate-lyase (amino-accepting; anthranilate-forming) | H(+) + anthranilate + H2O + pyruvate ⇌ NH4(+) + chorismate(2-) | intracellular | 4.1.3.27 | BCN_1214 or BCN_1215 | -
5-O-(1-Carboxyvinyl)-3-phosphoshikimate phosphate-lyase (chorismate-forming) | chorismate(2-) + phosphate ⇌ 5-O-(1-carboxylatovinyl)-3-phosphonatoshikimate | intracellular | 4.2.3.5 | BCN_1496 or BCN_2810 or MetaCyc_GJ71_1604_MONOMER or MetaCyc_GJ71_2917_MONOMER | -
Phosphoenolpyruvate:3-phosphoshikimate 5-O-(1-carboxyvinyl)-transferase | 3-phosphoshikimate + phosphoenolpyruvate ⇌ 5-O-(1-carboxylatovinyl)-3-phosphonatoshikimate + phosphate | intracellular | 2.5.1.19 | BCN_2807 or MetaCyc_GJ71_2914_MONOMER | -
Chorismate pyruvate-lyase (amino-accepting) | H(+) + anthranilate + pyruvate + L-glutamate ⇌ chorismate(2-) + L-glutamine zwitterion | intracellular | 4.1.3.27 | BCN_1214 or BCN_1215 or MetaCyc_GJ71_1321_MONOMER | -
Chorismate pyruvatemutase | chorismate(2-) ⇌ prephenate | intracellular | 5.4.99.5 | BCN_2811 or MetaCyc_GJ71_2918_MONOMER | -
L-Phenylalanine:oxygen oxidoreductase (deaminating) | H2O + dioxygen + L-phenylalanine ⇌ NH4(+) + keto-phenylpyruvate + hydrogen peroxide | intracellular | 1.4.3.2 | BCN_1498 or BCN_1529 or BCN_2809 | -
L-Tyrosine:oxygen oxidoreductase (deaminating) | H(+) + H2O + dioxygen + L-tyrosine zwitterion ⇌ H(+) + NH4(+) + 3-(4-hydroxyphenyl)pyruvate + hydrogen peroxide | intracellular | 1.4.3.2 | BCN_1498 or BCN_1529 or BCN_2809 | -
L-tyrosine:pyruvate aminotransferase | pyruvate + L-tyrosine zwitterion ⇌ 3-(4-hydroxyphenyl)pyruvate + L-alanine zwitterion | intracellular | 2.6.1.58 | BCN_1498 or BCN_1529 or BCN_2809 | -
L-phenylalanine:pyruvate aminotransferase | pyruvate + L-phenylalanine ⇌ keto-phenylpyruvate + L-alanine zwitterion | intracellular | 2.6.1.58 | BCN_1498 or BCN_1529 or BCN_2809 | -
L-Phenylalanine:2-oxoglutarate aminotransferase | 2-oxoglutarate + L-phenylalanine ⇌ keto-phenylpyruvate + L-glutamate | intracellular | 2.6.1.1, 2.6.1.24, 2.6.1.42, 2.6.1.5, 2.6.1.57, 2.6.1.58, 2.6.1.60, 2.6.1.7, 2.6.1.9 | BCN_1498 or BCN_2809 or BCN_1529 or MetaCyc_GJ71_1637_MONOMER | -
L-Phenylalanine,tetrahydrobiopterin:oxygen oxidoreductase (4-hydroxylating) | 5,6,7,8-tetrahydrobiopterin + dioxygen + L-phenylalanine ⇌ H2O + D-erythro-7,8-dihydrobiopterin + L-tyrosine zwitterion | intracellular | 1.14.16.1 | BCN_4268 | -
L-serine hydro-lyase (adding indole; L-tryptophan-forming) | H2O + L-tryptophan zwitterion ⇌ indole + L-serine | intracellular | 4.2.1.122, 4.2.1.20 | BCN_1219 or BCN_1220 or MetaCyc_GJ71_1326_MONOMER | -
Phosphoenolpyruvate:D-erythrose-4-phosphate C-(1-carboxyvinyl)transferase (phosphate hydrolysing, 2-carboxy-2-oxoethyl-forming) | H2O + D-erythrose 4-phosphate(2-) + phosphoenolpyruvate ⇌ 7-phospho-2-dehydro-3-deoxy-D-arabino-heptonate + phosphate | intracellular | 2.5.1.54, 4.1.2.15 | BCN_2811 or MetaCyc_GJ71_2918_MONOMER | -
2-Dehydro-3-deoxy-D-arabino-heptonate 7-phosphate phosphate-lyase (cyclyzing) | (-)-3-dehydroquinate + phosphate ⇌ 7-phospho-2-dehydro-3-deoxy-D-arabino-heptonate | intracellular | 4.2.3.4, 4.6.1.3 | BCN_1497 or MetaCyc_GJ71_1605_MONOMER | -
N-(5-Phospho-D-ribosyl)anthranilate:pyrophosphate phosphoribosyl-transferase | anthranilate + 5-phosphoribosyl diphosphate ⇌ diphosphate(3-) + N-(5-phosphonato-beta-D-ribosyl)anthranilate | intracellular | 2.4.2.18 | BCN_1216 or MetaCyc_GJ71_1323_MONOMER | -
N-(5-Phospho-beta-D-ribosyl)anthranilate ketol-isomerase | N-(5-phosphonato-beta-D-ribosyl)anthranilate ⇌ 1-(2-carboxylatophenylamino)-1-deoxy-D-ribulose 5-phosphate(3-) | intracellular | 5.3.1.24 | BCN_1218 or MetaCyc_GJ71_1325_MONOMER | -
3-Dehydroquinate hydro-lyase | H2O + 3-Dehydroshikimate ⇌ (-)-3-dehydroquinate | intracellular | 4.2.1.10 | BCN_4113 or MetaCyc_GJ71_4220_MONOMER | -

Genes: BCN_1219, BCN_1220, BCN_1529, BCN_1498, BCN_2809, MetaCyc_GJ71_1637_MONOMER, BCN_4268, BCN_2811, MetaCyc_GJ71_2918_MONOMER, BCN_1496, BCN_2810, MetaCyc_GJ71_1604_MONOMER, MetaCyc_GJ71_2917_MONOMER, MetaCyc_GJ71_1327_MONOMER, MetaCyc_GJ71_1326_MONOMER, BCN_1217, MetaCyc_GJ71_1324_MONOMER, BCN_1218, MetaCyc_GJ71_1325_MONOMER, BCN_1216, MetaCyc_GJ71_1323_MONOMER, BCN_1214, BCN_1215, MetaCyc_GJ71_1321_MONOMER, BCN_4343, MetaCyc_GJ71_4451_MONOMER, BCN_2808, MetaCyc_GJ71_2915_MONOMER, BCN_2807, MetaCyc_GJ71_2914_MONOMER, BCN_4147, MetaCyc_GJ71_4254_MONOMER, BCN_4247, MetaCyc_GJ71_4355_MONOMER, BCN_4113, MetaCyc_GJ71_4220_MONOMER, BCN_1497, MetaCyc_GJ71_1605_MONOMER

Subsystem: Phenylalanine, tyrosine and tryptophan biosynthesis